One subsystem of Model Exported from COBRA Toolbox (emilpaulitz/PCM), a genome-scale metabolic model of Arabidopsis thaliana: 31 reactions and 14 genes.

1. L-tyrosine:tRNA(Tyr) ligase (AMP-forming), EC 6.1.1.1
   Adenosine 5-triphosphate + L-Tyrosine + tRNA(Tyr) + 0.3495 prot_Q9M876 → Adenosine 5-monophosphate + Diphosphate, Pyrophosphate + L-Tyrosyl-tRNA(Tyr)  (chloroplast)
   Genes: EMB2768
   Note: Imported from aragem model, gpr from Uniprot

2. L-Cysteine:tRNA(Cys) ligase (AMP-forming) (reversible), EC 6.1.1.16
   Adenosine 5-monophosphate + Diphosphate, Pyrophosphate + L-Cysteinyl-tRNA(Cys) + 0.125027 prot_F4IPY2 → Adenosine 5-triphosphate + Cysteine + tRNA(Cys)  (chloroplast)
   Genes: SYCO ARATH

3. L-alanine:tRNA(Ala) ligase (AMP-forming), EC 6.1.1.7
   Adenosine 5-triphosphate + L-Alanine + tRNA(Ala) + 24.9606 prot_Q9FFC7 → Adenosine 5-monophosphate + Diphosphate, Pyrophosphate + L-Alanyl-tRNA  (chloroplast)
   Genes: EMB1030
   Note: Imported from aragem model, gpr from Uniprot

4. L-glutamine:tRNA(Gln) ligase (AMP-forming) (reversible), EC 6.1.1.18
   Adenosine 5-monophosphate + Diphosphate, Pyrophosphate + Glutaminyl-tRNA + 0.306794 prot_standard → Adenosine 5-triphosphate + Glutamine + tRNA(Gln)  (chloroplast)

5. L-arginine:tRNA(Arg) ligase (AMP-forming), EC 6.1.1.19
   Adenosine 5-triphosphate + L-Arginine + tRNA(Arg) + 0.306794 prot_standard → Adenosine 5-monophosphate + Diphosphate, Pyrophosphate + L-Arginyl-tRNA(Arg)  (chloroplast)
   Note: Imported from aragem model, gpr from Uniprot

6. L-histidine:tRNA(His) ligase (AMP-forming) (reversible), EC 6.1.1.21
   Adenosine 5-monophosphate + Diphosphate, Pyrophosphate + L-Histidyl-tRNA(His) + 0.306794 prot_standard → Adenosine 5-triphosphate + L-Histidine + tRNA(His)  (chloroplast)

7. L-asparagine:tRNA(Asn) ligase (AMP-forming), EC 6.1.1.22
   Adenosine 5-triphosphate + L-Asparagine + tRNA(Asn) + 4.21283 prot_O48593 → Adenosine 5-monophosphate + Diphosphate, Pyrophosphate + L-Asparaginyl-tRNA(Asn)  (chloroplast)
   Genes: NS1
   Note: Imported from aragem model, gpr from Uniprot

8. L-Isoleucine:tRNA(Ile) ligase (AMP-forming) (reversible), EC 6.1.1.5
   Adenosine 5-monophosphate + Diphosphate, Pyrophosphate + L-Isoleucyl-tRNA(Ile) + 0.328547 prot_Q8RXK8 → Adenosine 5-triphosphate + L-Isoleucine + tRNA(Ile)  (chloroplast)
   Genes: OVA2

9. L-Cysteine:tRNA(Cys) ligase (AMP-forming), EC 6.1.1.16
   Adenosine 5-triphosphate + Cysteine + tRNA(Cys) + 0.125027 prot_F4IPY2 → Adenosine 5-monophosphate + Diphosphate, Pyrophosphate + L-Cysteinyl-tRNA(Cys)  (chloroplast)
   Genes: SYCO ARATH

10. L-leucine:tRNA(Leu) ligase (AMP-forming) (reversible), EC 6.1.1.4
   Adenosine 5-monophosphate + Diphosphate, Pyrophosphate + L-Leucyl-tRNA + 0.306794 prot_standard → Adenosine 5-triphosphate + L-Leucine + tRNA(Leu)  (chloroplast)

11. L-glutamate:tRNA(Gln) ligase (AMP-forming), EC 6.1.1.24
   Adenosine 5-triphosphate + Glutamate + tRNA(Gln) + 0.306794 prot_standard → Adenosine 5-monophosphate + Diphosphate, Pyrophosphate + L-Glutamyl-tRNA(Gln)  (chloroplast)
   Note: Evidence and GPR from Uniprot or BRENDA

12. L-Methionine:tRNAMet ligase (AMP-forming) (reversible), EC 6.1.1.10
   Adenosine 5-monophosphate + Diphosphate, Pyrophosphate + L-Methionyl-tRNA + 3.16493 prot_Q9M2T9 → Adenosine 5-triphosphate + L-Methionine + tRNA(Met)  (chloroplast)
   Genes: OVA1

13. L-glutamine:tRNA(Gln) ligase (AMP-forming), EC 6.1.1.18
   Adenosine 5-triphosphate + Glutamine + tRNA(Gln) + 0.306794 prot_standard → Adenosine 5-monophosphate + Diphosphate, Pyrophosphate + Glutaminyl-tRNA  (chloroplast)

14. L-phenylalanine:tRNA(Ala) ligase (AMP-forming) (reversible), EC 6.1.1.20
   Adenosine 5-monophosphate + Diphosphate, Pyrophosphate + L-Phenylalanyl-tRNA(Phe) + 0.306794 prot_standard → Adenosine 5-triphosphate + tRNA(Phe) + Phenylalanine  (chloroplast)

15. glycine:tRNA(Gly) ligase (AMP-forming), EC 6.1.1.14
   Adenosine 5-triphosphate + Glycine + tRNA(Gly) + 2.09247 prot_Q8L785 → Adenosine 5-monophosphate + Diphosphate, Pyrophosphate + Glycyl-tRNA(Gly)  (chloroplast)
   Genes: EDD1
   Note: Imported from aragem model, gpr from Uniprot

16. L-threonine:tRNA(Thr) ligase (AMP-forming) (reversible), EC 6.1.1.3
   Adenosine 5-monophosphate + Diphosphate, Pyrophosphate + L-Threonyl-tRNA(Thr) + 0.306794 prot_standard → Adenosine 5-triphosphate + L-Threonine + tRNA(Thr)  (chloroplast)

17. L-histidine:tRNA(His) ligase (AMP-forming), EC 6.1.1.21
   Adenosine 5-triphosphate + L-Histidine + tRNA(His) + 0.306794 prot_standard → Adenosine 5-monophosphate + Diphosphate, Pyrophosphate + L-Histidyl-tRNA(His)  (chloroplast)

18. L-Tryptophan -tRNA(Trp) ligase (AMP-forming) (reversible), EC 6.1.1.2
   Adenosine 5-monophosphate + Diphosphate, Pyrophosphate + L-Tryptophanyl-tRNA(Trp) + 0.513605 prot_Q8RXE9 → Adenosine 5-triphosphate + L-Tryptophan + tRNA(Trp)  (chloroplast)
   Genes: OVA4

19. L-Isoleucine:tRNA(Ile) ligase (AMP-forming), EC 6.1.1.5
   Adenosine 5-triphosphate + L-Isoleucine + tRNA(Ile) + 1.89827 prot_Q8RXK8 → Adenosine 5-monophosphate + Diphosphate, Pyrophosphate + L-Isoleucyl-tRNA(Ile)  (chloroplast)
   Genes: OVA2

20. L-Valine:tRNAVal ligase (AMP-forming) (reversible), EC 6.1.1.9
   Adenosine 5-monophosphate + Diphosphate, Pyrophosphate + L-Valyl-tRNA(Val) + 0.602554 prot_F4KE63 → Adenosine 5-triphosphate + L-Valine + tRNA(Val)  (chloroplast)
   Genes: EMB2247

21. L-leucine:tRNA(Leu) ligase (AMP-forming), EC 6.1.1.4
   Adenosine 5-triphosphate + L-Leucine + tRNA(Leu) + 0.306794 prot_standard → Adenosine 5-monophosphate + Diphosphate, Pyrophosphate + L-Leucyl-tRNA  (chloroplast)

22. L-lysine:tRNALys ligase (AMP-forming), EC 6.1.1.6
   Adenosine 5-triphosphate + tRNA(Lys) + Lysine + 0.0849522 prot_Q9LJE2 → Adenosine 5-monophosphate + Diphosphate, Pyrophosphate + L-Lysyl-tRNA  (chloroplast)
   Genes: OVA5
   Note: Imported from aragem model, gpr from Uniprot

23. L-Methionine:tRNAMet ligase (AMP-forming), EC 6.1.1.10
   Adenosine 5-triphosphate + L-Methionine + tRNA(Met) + 0.769711 prot_Q9M2T9 → Adenosine 5-monophosphate + Diphosphate, Pyrophosphate + L-Methionyl-tRNA  (chloroplast)
   Genes: OVA1

24. L-phenylalanine:tRNA(Ala) ligase (AMP-forming), EC 6.1.1.20
   Adenosine 5-triphosphate + tRNA(Phe) + Phenylalanine + 0.306794 prot_standard → Adenosine 5-monophosphate + Diphosphate, Pyrophosphate + L-Phenylalanyl-tRNA(Phe)  (chloroplast)

25. L-proline:tRNA(Pro) ligase (AMP-forming), EC 6.1.1.15
   Adenosine 5-triphosphate + L-Proline + tRNA(Pro) + 0.0803532 prot_Q9FYR6 → Adenosine 5-monophosphate + Diphosphate, Pyrophosphate + L-Prolyl-tRNA(Pro)  (chloroplast)
   Genes: OVA6
   Note: Imported from aragem model, gpr from Uniprot

26. L-serine:tRNA(Ser) ligase (AMP-forming), EC 6.1.1.11
   Adenosine 5-triphosphate + tRNA(Ser) + Serine + 2.30886 prot_Q8RWT8 → Adenosine 5-monophosphate + Diphosphate, Pyrophosphate + L-Seryl-tRNA(Ser)  (chloroplast)
   Genes: SRS
   Note: Imported from aragem model, gpr from Uniprot

27. L-threonine:tRNA(Thr) ligase (AMP-forming), EC 6.1.1.3
   Adenosine 5-triphosphate + L-Threonine + tRNA(Thr) + 0.306794 prot_standard → Adenosine 5-monophosphate + Diphosphate, Pyrophosphate + L-Threonyl-tRNA(Thr)  (chloroplast)

28. L-Tryptophan -tRNA(Trp) ligase (AMP-forming), EC 6.1.1.2
   Adenosine 5-triphosphate + L-Tryptophan + tRNA(Trp) + 0.513605 prot_Q8RXE9 → Adenosine 5-monophosphate + Diphosphate, Pyrophosphate + L-Tryptophanyl-tRNA(Trp)  (chloroplast)
   Genes: OVA4

29. L-Valine:tRNAVal ligase (AMP-forming), EC 6.1.1.9
   Adenosine 5-triphosphate + L-Valine + tRNA(Val) + 2.21081 prot_F4KE63 → Adenosine 5-monophosphate + Diphosphate, Pyrophosphate + L-Valyl-tRNA(Val)  (chloroplast)
   Genes: EMB2247

30. Glu-tRNA(Gln):L-glutamine amido-ligase (ADP-forming), EC 6.3.5.7
   H2O, water + Adenosine 5-triphosphate + Glutamine + L-Glutamyl-tRNA(Gln) + 1.34607 prot_Q9LI77 → Adenosine 5-diphosphate + Orthophosphate + Glutamate + H+, proton + Glutaminyl-tRNA  (chloroplast)
   Genes: AT3G25660
   Note: Evidence and GPR from Uniprot or BRENDA

31. L-aspartate:tRNA(Asp) ligase (AMP-forming), EC 6.1.1.12, 6.1.1.23
   Adenosine 5-triphosphate + Aspartate + tRNA(Asp) + 1.14995 prot_F4JJT9 → Adenosine 5-monophosphate + Diphosphate, Pyrophosphate + L-Aspartyl-tRNA(Asp)  (chloroplast)
   Genes: AT4G33760
   Note: Imported from aragem model, gpr from Uniprot

Genes: EMB2768, EMB1030, NS1, SYCO ARATH, EDD1, OVA2, OVA5, OVA1, OVA6, SRS, OVA4, EMB2247, AT3G25660, AT4G33760

Subsystem: Aminoacyl-tRNA biosynthesis